iYali4_corr (SysBioChalmers/Yarrowia_Multifactor): Riboflavin metabolism
Organism: Yarrowia lipolytica CLIB122
11 reactions and 9 genes.

- D-ribulose 5-phosphate[cy] => H+_p+1[cy] + formate[cy] + 2-hydroxy-3-oxobutyl phosphate[cy]. 3,4-dihydroxy-2-butanone-4-phosphate synthase, encoded by YALI0B08965g.
- H+_p+1[cy] + H2O[cy] + 2,5-diamino-6-(5-phosphono)ribitylamino-4(3H)-pyrimidinone[cy] => 5-amino-6-(5-phosphoribitylamino)uracil[cy] + ammonium[cy]. 2,5-diamino-6-ribitylamino-4(3H)-pyrimidinone 5'-phosphate deaminase, encoded by YALI0F12199g.
- H+_p+1[cy] + 2,5-diamino-4-hydroxy-6-(5-phosphoribosylamino)pyrimidine[cy] + NADPH[cy] => 2,5-diamino-6-(5-phosphono)ribitylamino-4(3H)-pyrimidinone[cy] + NADP(+)[cy]. 2,5-diamino-6-ribosylamino-4(3H)-pyrimidinone 5'-phosphate reductase (NADPH), encoded by YALI0D06501g.
- H+_p+1[cy] + ATP[cy] + FMN[cy] => diphosphate[cy] + FAD[cy]. FMN adenylyltransferase, encoded by YALI0D25564g.
- 2-hydroxy-3-oxobutyl phosphate[cy] + 5-amino-6-(D-ribitylamino)uracil[cy] => 2 H2O[cy] + phosphate[cy] + 6,7-dimethyl-8-(1-D-ribityl)lumazine[cy]. riboflavin synthase, encoded by YALI0A12045g.
- 3 H2O[cy] + GTP[cy] => 2 H+_p+1[cy] + formate[cy] + 2,5-diamino-4-hydroxy-6-(5-phosphoribosylamino)pyrimidine[cy] + diphosphate[cy]. GTP cyclohydrolase II, encoded by YALI0E02288g.
- 2 6,7-dimethyl-8-(1-D-ribityl)lumazine[cy] => riboflavin[cy] + 5-amino-6-(D-ribitylamino)uracil[cy]. riboflavin synthase, encoded by YALI0C01111g.
- ATP[cy] + riboflavin[cy] => H+_p+1[cy] + ADP[cy] + FMN[cy]. riboflavin kinase, encoded by YALI0B01826g.
- FMN[ex] + H2O[ex] => phosphate[ex] + riboflavin[ex]. acid phosphatase (secreted), encoded by YALI0C06930g.
- ATP[mi] + riboflavin[mi] => H+_p+1[mi] + ADP[mi] + FMN[mi]. riboflavin kinase, encoded by YALI0B01826g.
- H+_p+1[mi] + ATP[mi] + FMN[mi] => diphosphate[mi] + FAD[mi]. FMN adenylyltransferase, no gene assigned.